# Glycerolipid metabolism - Trichoderma reesei QM6a
KEGG pathway tre00561
Organism: Trichoderma reesei QM6a (Eukaryotes > Fungi > Ascomycetes > Sordariomycetes)
Projected from a reference pathway through KEGG orthologs, so not all of it need apply to this organism.
Class: Metabolism > Lipid metabolism

[Triacylglycerol biosynthesis (module M00089, complete in this genome)]
1. sn-Glycerol 3-phosphate => 1-Acyl-sn-glycerol 3-phosphate. sn-Glycerol 3-phosphate + Acyl-CoA <=> 1-Acyl-sn-glycerol 3-phosphate + CoA (R00851, EC 2.3.1.15). Catalysed by glycerol-3-phosphate O-acyltransferase / dihydroxyacetone phosphate acyltransferase: TRIREDRAFT_109086.
2. 1-Acyl-sn-glycerol 3-phosphate => Phosphatidate. Phosphatidate + CoA <=> 1-Acyl-sn-glycerol 3-phosphate + Acyl-CoA (R02241, EC 2.3.1.51). Catalysed by lysophosphatidate acyltransferase: TRIREDRAFT_107258; lysophospholipid acyltransferase: TRIREDRAFT_82529; TAG lipase / steryl ester hydrolase / phospholipase A2 / LPA acyltransferase: TRIREDRAFT_122091; 1-acylglycerol-3-phosphate O-acyltransferase: TRIREDRAFT_80310.
3. Phosphatidate => 1,2-Diacyl-sn-glycerol. Phosphatidate + H2O <=> 1,2-Diacyl-sn-glycerol + Orthophosphate (R02239, EC 3.1.3.4). Catalysed by phosphatidate phosphatase LPIN: TRIREDRAFT_79560; diacylglycerol diphosphate phosphatase / phosphatidate phosphatase: TRIREDRAFT_69858.
4. 1,2-Diacyl-sn-glycerol => Triacylglycerol. Triacylglycerol + CoA <=> 1,2-Diacyl-sn-glycerol + Acyl-CoA (R02251, EC 2.3.1.20). Catalysed by diacylglycerol O-acyltransferase 1: TRIREDRAFT_61705.

[Acylglycerol degradation (module M00098, complete in this genome)]
1. Triacylglycerol => 1,2-Diacyl-sn-glycerol. Triacylglycerol + H2O <=> 1,2-Diacyl-sn-glycerol + Fatty acid (R02250, EC 3.1.1.3). Catalysed by triacylglycerol lipase: TRIREDRAFT_67507; TAG lipase / steryl ester hydrolase / phospholipase A2 / LPA acyltransferase: TRIREDRAFT_122091; TAG lipase / lysophosphatidylethanolamine acyltransferase: TRIREDRAFT_71259; lipase ATG15: TRIREDRAFT_37368.
2. 1,2-Diacyl-sn-glycerol => 1-Acylglycerol. 1,2-Diacyl-sn-glycerol + H2O <=> 1-Acylglycerol + Fatty acid (R02687, EC 3.1.1.3). Catalysed by triacylglycerol lipase: TRIREDRAFT_67507; TAG lipase / steryl ester hydrolase / phospholipase A2 / LPA acyltransferase: TRIREDRAFT_122091; TAG lipase / lysophosphatidylethanolamine acyltransferase: TRIREDRAFT_71259; lipase ATG15: TRIREDRAFT_37368.
3. 1-Acylglycerol => Glycerol. 1-Acylglycerol + H2O <=> Glycerol + Fatty acid (R01351, EC 3.1.1.23). Catalysed by acylglycerol lipase: TRIREDRAFT_66324; acylglycerol lipase: TRIREDRAFT_74476.

[Further reactions]
sn-Glycerol 3-phosphate => Glycerol. sn-Glycerol 3-phosphate + H2O <=> Glycerol + Orthophosphate (R00841, EC 3.1.3.21). Catalysed by glycerol-1-phosphatase: TRIREDRAFT_58790.
Glycerol => sn-Glycerol 3-phosphate. ATP + Glycerol <=> ADP + sn-Glycerol 3-phosphate (R00847, EC 2.7.1.30). Catalysed by glycerol kinase: TRIREDRAFT_58356.
1-Acylglycerol => 1,2-Diacyl-sn-glycerol. Acyl-CoA + 1-Acylglycerol <=> CoA + 1,2-Diacyl-sn-glycerol (R03755, EC 2.3.1.22). Catalysed by 2-acylglycerol O-acyltransferase 2: TRIREDRAFT_120566.
Digalactosyl-diacylglycerol => 1,2-Diacyl-3-beta-D-galactosyl-sn-glycerol. Digalactosyl-diacylglycerol + H2O <=> 1,2-Diacyl-3-beta-D-galactosyl-sn-glycerol + D-Galactose (R04470, EC 3.2.1.22). Catalysed by alpha-galactosidase: TRIREDRAFT_124016, TRIREDRAFT_27219, TRIREDRAFT_27259, TRIREDRAFT_55999, TRIREDRAFT_65986, TRIREDRAFT_72632, TRIREDRAFT_75015.
1,2-Diacyl-sn-glycerol => Triacylglycerol. Phospholipid + 1,2-Diacyl-sn-glycerol <=> Lysophospholipid + Triacylglycerol (R05333, EC 2.3.1.158). Catalysed by phospholipid:diacylglycerol acyltransferase: TRIREDRAFT_121546.
1-Acylglycerol => 1,2-Diacyl-sn-glycerol. 2,3-Dehydroacyl-CoA + 1-Acylglycerol <=> CoA + 1,2-Diacyl-sn-glycerol (R03756, EC 2.3.1.22). Catalysed by 2-acylglycerol O-acyltransferase 2: TRIREDRAFT_120566.
Glycerone => Glycerone phosphate. ATP + Glycerone <=> ADP + Glycerone phosphate (R01011, EC 2.7.1.29). Catalysed by triose/dihydroxyacetone kinase / FAD-AMP lyase (cyclizing): TRIREDRAFT_108835, TRIREDRAFT_4480, TRIREDRAFT_68466.
D-Glyceraldehyde <=> D-Glycerate. D-Glyceraldehyde + NAD+ + H2O <=> D-Glycerate + NADH + H+ (R01752, EC 1.2.1.3). Catalysed by aldehyde dehydrogenase (NAD+): TRIREDRAFT_123274, TRIREDRAFT_60418, TRIREDRAFT_61910, TRIREDRAFT_65142, TRIREDRAFT_78683.
D-Glycerate => 3-Phospho-D-glycerate. ATP + D-Glycerate <=> ADP + 3-Phospho-D-glycerate (R01514, EC 2.7.1.31). Catalysed by D-glycerate 3-kinase: TRIREDRAFT_56117.
Glycerol <=> D-Glyceraldehyde. Glycerol + NADP+ <=> D-Glyceraldehyde + NADPH + H+ (R01041, EC 1.1.1.2). Catalysed by alcohol dehydrogenase (NADP+): TRIREDRAFT_58412, TRIREDRAFT_77770, TRIREDRAFT_77806.

[Compounds on the reference map, across all species]
UDP-glucose; Acyl-CoA; sn-Glycerol 3-phosphate; D-Glucose 1-phosphate; Glycerone phosphate; Glycerol; Fatty acid; Acyl-[acyl-carrier protein]; Glycerone; 3-Phospho-D-glycerate; D-Glycerate; Phosphatidate; Triacylglycerol; D-Glyceraldehyde; 2-Phospho-D-glycerate; 1,2-Diacyl-sn-glycerol; 1-Acyl-sn-glycerol 3-phosphate; 3-Hydroxypropanal; 1-Acylglycerol; Acyl phosphate; Propane-1,3-diol; 1,2-Diacyl-3-beta-D-galactosyl-sn-glycerol; 3-D-Glucosyl-1,2-diacylglycerol; 2-Acyl-3-O-(beta-D-galactosyl)-sn-glycerol; 1,2-Diacyl-3-[3-(alpha-D-N-acetylneuraminyl)-beta-D-galactosyl]-sn-glycerol; 3-beta-D-Galactosyl-sn-glycerol; Digalactosyl-diacylglycerol; Acyl1-monogalactosyl-diacylglycerol; Diglucosyldiacylglycerol; Glycerophosphoglycoglycerolipid; Lipoteichoic acid; 1,2-Diacyl-3-alpha-D-glucosyl-sn-glycerol; alpha-Kojibiosyldiacylglycerol; UDP-6-sulfoquinovose; Sulfoquinovosyldiacylglycerol; Glycerophosphoglycoglycerolipid; Lipoteichoic acid; 1,2-Diacyl-3-O-[beta-D-galactosyl-(1->6)-beta-D-galactosyl]-sn-glycerol

[Modules complete in this genome]
Acylglycerol degradation (M00098)
Triacylglycerol biosynthesis (M00089)

[Related pathways]
Glycolysis / Gluconeogenesis; Fatty acid degradation; Glycerophospholipid metabolism
